Pathway: Pyrimidine metabolism - Escherichia coli O104:H4 2009EL-2071 (EAEC)
KEGG pathway eso00240
Organism: Escherichia coli O104:H4 2009EL-2071 (EAEC) (Prokaryotes > Bacteria > Enterobacteria > Escherichia)
Derived from the reference map by orthology, which does not show that the pathway is active here.
Class: Metabolism > Nucleotide metabolism

[De novo pyrimidine biosynthesis, glutamine (+ PRPP) => UMP (module M00051, complete in this genome)]
1) L-Glutamine => Carbamoyl phosphate. 2 ATP + L-Glutamine + HCO3- + H2O <=> 2 ADP + Orthophosphate + L-Glutamate + Carbamoyl phosphate (R00575, EC 6.3.5.5). Catalysed by carbamoyl-phosphate synthase large subunit: carB (O3O_04005); carbamoyl-phosphate synthase small subunit: O3O_04000.
2) Carbamoyl phosphate => N-Carbamoyl-L-aspartate. Carbamoyl phosphate + L-Aspartate <=> Orthophosphate + N-Carbamoyl-L-aspartate (R01397, EC 2.1.3.2). Catalysed by aspartate carbamoyltransferase catalytic subunit: pyrB (O3O_02975); aspartate carbamoyltransferase regulatory subunit: O3O_02970.
3) N-Carbamoyl-L-aspartate <=> (S)-Dihydroorotate. (S)-Dihydroorotate + H2O <=> N-Carbamoyl-L-aspartate (R01993, EC 3.5.2.3). Catalysed by dihydroorotase: O3O_10050.
4) (S)-Dihydroorotate <=> Orotate. (S)-Dihydroorotate + Quinone <=> Orotate + Hydroquinone (R01868, EC 1.3.5.2). Catalysed by dihydroorotate dehydrogenase: O3O_08680.
5) Orotate + 5-Phospho-alpha-D-ribose 1-diphosphate <=> Orotidine 5'-phosphate. Orotidine 5'-phosphate + Diphosphate <=> Orotate + 5-Phospho-alpha-D-ribose 1-diphosphate (R01870, EC 2.4.2.10). Catalysed by orotate phosphoribosyltransferase: pyrE (O3O_25040).
6) Orotidine 5'-phosphate => UMP. Orotidine 5'-phosphate <=> UMP + CO2 (R00965, EC 4.1.1.23). Catalysed by orotidine-5'-phosphate decarboxylase: O3O_11695.

[Pyrimidine deoxyribonucleotide biosynthesis, UDP => dTTP (module M00938, complete in this genome)]
1) UDP => dUDP. dUDP + Thioredoxin disulfide + H2O <=> Thioredoxin + UDP (R02018, EC 1.17.4.1). Catalysed by ribonucleoside-diphosphate reductase alpha chain: O3O_19470, O3O_17325; ribonucleoside-diphosphate reductase beta chain: nrdB (O3O_17330), nrdF (O3O_19475).
2) dUDP <=> dUTP. ATP + dUDP <=> ADP + dUTP (R02331, EC 2.7.4.6). Catalysed by nucleoside-diphosphate kinase: ndk (O3O_18825).
3) dUTP => dUMP. dUTP + H2O <=> dUMP + Diphosphate (R02100, EC 3.6.1.23). Catalysed by dUTP diphosphatase: dut (O3O_25030).
4) dUMP => dTMP. dUMP + 5,10-Methylenetetrahydrofolate <=> Dihydrofolate + dTMP (R02101, EC 2.1.1.45). Catalysed by thymidylate synthase: thyA (O3O_20275).
5) dTMP => dTDP. ATP + dTMP <=> ADP + dTDP (R02094, EC 2.7.4.9). Catalysed by dTMP kinase: tmk (O3O_10230).
6) dTDP <=> dTTP. ATP + dTDP <=> ADP + dTTP (R02093, EC 2.7.4.6). Catalysed by nucleoside-diphosphate kinase: ndk.

[Pyrimidine ribonucleotide biosynthesis, UMP => UDP/UTP,CDP/CTP (module M00052, complete in this genome)]
1) UMP <=> UDP. ATP + UMP <=> ADP + UDP (R00158, EC 2.7.4.22). Catalysed by uridylate kinase: pyrH (O3O_04665).
2) UDP <=> UTP. ATP + UDP <=> ADP + UTP (R00156, EC 2.7.4.6). Catalysed by nucleoside-diphosphate kinase: ndk.
3) UTP => CTP. ATP + UTP + Ammonia <=> ADP + Orthophosphate + CTP (R00571, EC 6.3.4.2). Catalysed by CTP synthase: pyrG (O3O_20040). Alternatively: ATP + UTP + L-Glutamine + H2O <=> ADP + Orthophosphate + CTP + L-Glutamate (R00573, EC 6.3.4.2). Catalysed by CTP synthase: pyrG.
4) CTP <=> CDP. ATP + CDP <=> ADP + CTP (R00570, EC 2.7.4.6). Catalysed by nucleoside-diphosphate kinase: ndk.

[Pyrimidine degradation, uracil => 3-hydroxypropanoate (module M00939, complete in this genome)]
1) Uracil => (Z)-3-Ureidoacrylate peracid. Uracil + Reduced FMN + Oxygen <=> (Z)-3-Ureidoacrylate peracid + FMN (R09936, EC 1.14.99.46). Catalysed by pyrimidine oxygenase: O3O_09370; flavin reductase: O3O_09345.
2) (Z)-3-Ureidoacrylate peracid => (Z)-3-Peroxyaminoacrylate. (Z)-3-Ureidoacrylate peracid + H2O <=> (Z)-3-Peroxyaminoacrylate + Carbamate (R09947, EC 3.5.1.110). Catalysed by ureidoacrylate peracid hydrolase: O3O_09365.
3) (Z)-3-Peroxyaminoacrylate <=> Aminoacrylate (R09982). Catalysed by aminoacrylate peracid reductase: O3O_09360.
4) Aminoacrylate => 3-Oxopropanoate. Aminoacrylate + H2O <=> 3-Oxopropanoate + Ammonia (R09983, EC 3.5.1.-). Catalysed by aminoacrylate hydrolase: O3O_09355.
5) 3-Oxopropanoate => 3-Hydroxypropanoate. 3-Hydroxypropanoate + NADP+ <=> 3-Oxopropanoate + NADPH + H+ (R09289, EC 1.1.1.-). Catalysed by 3-hydroxypropanoate dehydrogenase: O3O_09350; 3-hydroxy acid dehydrogenase / malonic semialdehyde reductase: O3O_12890.

[Deoxyribonucleotide biosynthesis, ADP/GDP/CDP/UDP => dATP/dGTP/dCTP/dUTP (module M00053, complete in this genome)]
1) ADP => dADP. dADP + Thioredoxin disulfide + H2O <=> Thioredoxin + ADP (R02017, EC 1.17.4.1). Catalysed by ribonucleoside-diphosphate reductase alpha chain: O3O_19470, O3O_17325; ribonucleoside-diphosphate reductase beta chain: nrdB, nrdF.
2) dADP => dATP. ATP + dADP <=> ADP + dATP (R01137, EC 2.7.4.6). Catalysed by nucleoside-diphosphate kinase: ndk.
3) New starting compound: GDP => dGDP. dGDP + Thioredoxin disulfide + H2O <=> GDP + Thioredoxin (R02019, EC 1.17.4.1). Catalysed by ribonucleoside-diphosphate reductase alpha chain: O3O_19470, O3O_17325; ribonucleoside-diphosphate reductase beta chain: nrdB, nrdF.
4) dGDP => dGTP. ATP + dGDP <=> ADP + dGTP (R01857, EC 2.7.4.6). Catalysed by nucleoside-diphosphate kinase: ndk.
5) New starting compound: CDP => dCDP. dCDP + Thioredoxin disulfide + H2O <=> Thioredoxin + CDP (R02024, EC 1.17.4.1). Catalysed by ribonucleoside-diphosphate reductase alpha chain: O3O_19470, O3O_17325; ribonucleoside-diphosphate reductase beta chain: nrdB, nrdF.
6) dCDP <=> dCTP. ATP + dCDP <=> ADP + dCTP (R02326, EC 2.7.4.6). Catalysed by nucleoside-diphosphate kinase: ndk.
7) New starting compound: UDP => dUDP. Reaction R02018 (O3O_19470, O3O_17325, nrdB, nrdF), as in step 1 of module M00938.
8) dUDP <=> dUTP. Reaction R02331 (ndk), as in step 2 of module M00938.

[Pyrimidine degradation, uracil => beta-alanine, thymine => 3-aminoisobutanoate (module M00046, partly present)]
1) Uracil <=> 5,6-Dihydrouracil. 5,6-Dihydrouracil + NAD+ <=> Uracil + NADH + H+ (R00977, EC 1.3.1.1). Catalysed by dihydropyrimidine dehydrogenase (NAD+) subunit PreT: O3O_16920; dihydropyrimidine dehydrogenase (NAD+) subunit PreA: O3O_16925.
2) 5,6-Dihydrouracil <=> 3-Ureidopropionate. 5,6-Dihydrouracil + H2O <=> 3-Ureidopropionate (R02269, EC 3.5.2.2). Catalysed by dihydropyrimidinase: O3O_20545.
3) 3-Ureidopropionate => beta-Alanine. Reaction R00905. No gene is listed for this step.
4) New starting compound: Thymine <=> (R)-5,6-Dihydrothymine. (R)-5,6-Dihydrothymine + NAD+ <=> Thymine + NADH + H+ (R11026, EC 1.3.1.1). Catalysed by dihydropyrimidine dehydrogenase (NAD+) subunit PreT: O3O_16920; dihydropyrimidine dehydrogenase (NAD+) subunit PreA: O3O_16925.
5) (R)-5,6-Dihydrothymine <=> (R)-3-Ureidoisobutyrate. (R)-5,6-Dihydrothymine + H2O <=> (R)-3-Ureidoisobutyrate (R03055, EC 3.5.2.2). Catalysed by dihydropyrimidinase: O3O_20545.
6) (R)-3-Ureidoisobutyrate => (R)-3-Amino-2-methylpropanoate. Reaction R04666. No gene is listed for this step.

[Further reactions]
* Uracil => UMP. UMP + Diphosphate <=> Uracil + 5-Phospho-alpha-D-ribose 1-diphosphate (R00966, EC 2.4.2.9). Catalysed by uracil phosphoribosyltransferase: upp (O3O_18720).
* UMP => Uridine. UMP + H2O <=> Uridine + Orthophosphate (R00963, EC 3.1.3.5, 3.1.3.-). Catalysed by 5'-nucleotidase: O3O_07030; 5'/3'-nucleotidase: surE (O3O_19840); pyrimidine 5'-nucleotidase: O3O_03700; 5'-nucleotidase / UDP-sugar diphosphatase: ushA (O3O_06205).
* Uridine => UMP. ATP + Uridine <=> ADP + UMP (R00964, EC 2.7.1.48). Catalysed by uridine kinase: O3O_16525.
* Uracil <=> Pseudouridine 5'-phosphate. Uracil + D-Ribose 5-phosphate <=> Pseudouridine 5'-phosphate + H2O (R01055, EC 4.2.1.70). Catalysed by pseudouridylate synthase: O3O_17015.
* UMP => Uracil. UMP + H2O <=> Uracil + D-Ribose 5-phosphate (R12955, EC 3.2.2.10). Catalysed by pyrimidine/purine-5'-nucleotide nucleosidase: O3O_20130.
* Uridine => UMP. UTP + Uridine <=> UDP + UMP (R00967). Catalysed by uridine kinase: O3O_16525.
* Uridine => UMP. GTP + Uridine <=> GDP + UMP (R00968, EC 2.7.1.48). Catalysed by uridine kinase: O3O_16525.
* Uridine => UMP. ITP + Uridine <=> IDP + UMP (R00970). Catalysed by uridine kinase: O3O_16525.
* Uridine => Uracil. Uridine + H2O <=> Uracil + D-Ribose (R01080, EC 3.2.2.8). Catalysed by pyrimidine-specific ribonucleoside hydrolase: rihA (O3O_06960); ribosylpyrimidine nucleosidase: rihB (O3O_17000); non-specific riboncleoside hydrolase: O3O_03985.
* Uridine <=> Uracil. Uridine + Orthophosphate <=> Uracil + alpha-D-Ribose 1-phosphate (R01876, EC 2.4.2.2, 2.4.2.3). Catalysed by uridine phosphorylase: O3O_00635; purine/pyrimidine-nucleoside phosphorylase: O3O_05740.
* Uridine => UMP. dGTP + Uridine <=> dGDP + UMP (R01880). Catalysed by uridine kinase: O3O_16525.
* Uridine => UMP. dTTP + Uridine <=> dTDP + UMP (R02097). Catalysed by uridine kinase: O3O_16525.
* Uridine => UMP. dCTP + Uridine <=> dCDP + UMP (R02327). Catalysed by uridine kinase: O3O_16525.
* Uridine => UMP. dUTP + Uridine <=> dUDP + UMP (R02332). Catalysed by uridine kinase: O3O_16525.
* dUMP => dUDP. ATP + dUMP <=> ADP + dUDP (R02098, EC 2.7.4.9). Catalysed by dTMP kinase: tmk.
* dUMP => Deoxyuridine. dUMP + H2O <=> Deoxyuridine + Orthophosphate (R02102, EC 3.1.3.5, 3.1.3.89, 3.1.3.-). Catalysed by 5'-nucleotidase: O3O_07030; 5'/3'-nucleotidase: surE; 5'-nucleotidase: O3O_15305; 5'-deoxynucleotidase: O3O_17590; pyrimidine 5'-nucleotidase: O3O_03700; 5'-nucleotidase / UDP-sugar diphosphatase: ushA.
* Deoxyuridine => dUMP. ATP + Deoxyuridine <=> ADP + dUMP (R02099, EC 2.7.1.21). Catalysed by thymidine kinase: O3O_11155.
* Deoxyuridine <=> Uracil. Deoxyuridine + Orthophosphate <=> Uracil + 2-Deoxy-D-ribose 1-phosphate (R02484, EC 2.4.2.3, 2.4.2.4). Catalysed by uridine phosphorylase: O3O_00635; thymidine phosphorylase: deoA (O3O_03745).
* dTMP => Thymidine. dTMP + H2O <=> Thymidine + Orthophosphate (R01569, EC 3.1.3.5, 3.1.3.89, 3.1.3.-). Catalysed by 5'-nucleotidase: O3O_07030; 5'/3'-nucleotidase: surE; 5'-nucleotidase: O3O_15305; 5'-deoxynucleotidase: O3O_17590; pyrimidine 5'-nucleotidase: O3O_03700; 5'-nucleotidase / UDP-sugar diphosphatase: ushA.
* Thymidine => dTMP. ATP + Thymidine <=> ADP + dTMP (R01567, EC 2.7.1.21). Catalysed by thymidine kinase: O3O_11155.
* dTMP => Thymine. dTMP + H2O <=> Thymine + 2-Deoxy-D-ribose 1-phosphate (R12956, EC 3.2.2.10). Catalysed by pyrimidine/purine-5'-nucleotide nucleosidase: O3O_20130.
* Thymidine <=> Thymine + 2-Deoxy-D-ribose 1-phosphate. Thymidine + Orthophosphate <=> Thymine + 2-Deoxy-D-ribose 1-phosphate (R01570, EC 2.4.2.2, 2.4.2.4). Catalysed by thymidine phosphorylase: deoA; purine/pyrimidine-nucleoside phosphorylase: O3O_05740.
* dTTP => dTMP. dTTP + H2O <=> dTMP + Diphosphate (R11323, EC 3.6.1.9, 3.6.1.-). Catalysed by nucleoside triphosphate diphosphatase: mazG (O3O_20045); nucleoside triphosphate pyrophosphatase: O3O_22915.
* Ureidoacrylate => Aminoacrylate + Carbamate. Ureidoacrylate + H2O <=> Aminoacrylate + Carbamate (R09980, EC 3.5.1.110). Catalysed by ureidoacrylate peracid hydrolase: O3O_09365.
* UTP => UMP. UTP + H2O <=> UMP + Diphosphate (R00662, EC 3.6.1.9, 3.6.1.-). Catalysed by nucleoside triphosphate diphosphatase: mazG; nucleoside triphosphate pyrophosphatase: O3O_22915; UTP pyrophosphatase: O3O_22115.
* UTP => dUTP. UTP + Formate <=> dUTP + CO2 + H2O (R11635, EC 1.1.98.6). Catalysed by ribonucleoside-triphosphate reductase (formate): O3O_02935.
* CTP => CMP. CTP + H2O <=> CMP + Diphosphate (R00515, EC 3.6.1.65, 3.6.1.9, 3.6.1.-). Catalysed by nucleoside triphosphate diphosphatase: mazG; nucleoside triphosphate pyrophosphatase: O3O_22915; (d)CTP diphosphatase: O3O_14450.
* CMP => Cytosine. CMP + H2O <=> Cytosine + D-Ribose 5-phosphate (R00510, EC 3.2.2.10). Catalysed by pyrimidine/purine-5'-nucleotide nucleosidase: O3O_20130.
* Cytosine => Uracil. Cytosine + H2O <=> Uracil + Ammonia (R00974, EC 3.5.4.1). Catalysed by cytosine/creatinine deaminase: O3O_05505.
* Cytosine <=> Cytidine. Cytidine + Orthophosphate <=> Cytosine + alpha-D-Ribose 1-phosphate (R02296, EC 2.4.2.2). Catalysed by purine/pyrimidine-nucleoside phosphorylase: O3O_05740.
* Cytidine => CMP. ATP + Cytidine <=> ADP + CMP (R00513, EC 2.7.1.48). Catalysed by uridine kinase: O3O_16525.
* CMP => Cytidine. CMP + H2O <=> Cytidine + Orthophosphate (R00511, EC 3.1.3.5, 3.1.3.-). Catalysed by 5'-nucleotidase: O3O_07030; 5'/3'-nucleotidase: surE; pyrimidine 5'-nucleotidase: O3O_03700; 5'-nucleotidase / UDP-sugar diphosphatase: ushA.
* Cytidine => CMP. UTP + Cytidine <=> UDP + CMP (R00516). Catalysed by uridine kinase: O3O_16525.
* CMP <=> CDP. ATP + CMP <=> ADP + CDP (R00512, EC 2.7.4.25). Catalysed by CMP/dCMP kinase: cmk (O3O_08490).
* dCTP => dCMP. dCTP + H2O <=> dCMP + Diphosphate (R01668, EC 3.6.1.65). Catalysed by (d)CTP diphosphatase: O3O_14450.
* dCMP => Deoxycytidine. dCMP + H2O <=> Deoxycytidine + Orthophosphate (R01664, EC 3.1.3.5, 3.1.3.89, 3.1.3.-). Catalysed by 5'-nucleotidase: O3O_07030; 5'/3'-nucleotidase: surE; 5'-nucleotidase: O3O_15305; 5'-deoxynucleotidase: O3O_17590; pyrimidine 5'-nucleotidase: O3O_03700; 5'-nucleotidase / UDP-sugar diphosphatase: ushA.
* dCMP <=> dCDP. ATP + dCMP <=> ADP + dCDP (R01665, EC 2.7.4.25). Catalysed by CMP/dCMP kinase: cmk.
* 2'-Deoxy-5-hydroxymethylcytidine-5'-diphosphate => 2'-Deoxy-5-hydroxymethylcytidine-5'-triphosphate. 2'-Deoxy-5-hydroxymethylcytidine-5'-diphosphate + ATP <=> 2'-Deoxy-5-hydroxymethylcytidine-5'-triphosphate + ADP (R00139, EC 2.7.4.6). Catalysed by nucleoside-diphosphate kinase: ndk.
* Deoxycytidine => Deoxyuridine. Deoxycytidine + H2O <=> Deoxyuridine + Ammonia (R02485, EC 3.5.4.5). Catalysed by cytidine deaminase: O3O_16905.
* dCTP => dUTP. dCTP + H2O <=> dUTP + Ammonia (R02325, EC 3.5.4.13). Catalysed by dCTP deaminase: dcd (O3O_16520).
* Cytidine => CMP. GTP + Cytidine <=> GDP + CMP (R00517, EC 2.7.1.48). Catalysed by uridine kinase: O3O_16525.
* Cytidine => CMP. dATP + Cytidine <=> dADP + CMP (R01548). Catalysed by uridine kinase: O3O_16525.
* Cytidine => Uridine. Cytidine + H2O <=> Uridine + Ammonia (R01878, EC 3.5.4.5). Catalysed by cytidine deaminase: O3O_16905.
* Cytidine => CMP. dGTP + Cytidine <=> dGDP + CMP (R02091). Catalysed by uridine kinase: O3O_16525.
* Cytidine => Cytosine. Cytidine + H2O <=> Cytosine + D-Ribose (R02137, EC 3.2.2.8). Catalysed by pyrimidine-specific ribonucleoside hydrolase: rihA; ribosylpyrimidine nucleosidase: rihB; non-specific riboncleoside hydrolase: O3O_03985.
* Cytidine => CMP. dCTP + Cytidine <=> dCDP + CMP (R02371). Catalysed by uridine kinase: O3O_16525.
* Cytidine => CMP. dUTP + Cytidine <=> dUDP + CMP (R02372). Catalysed by uridine kinase: O3O_16525.
* CTP => dCTP. CTP + Formate <=> dCTP + CO2 + H2O (R11636, EC 1.1.98.6). Catalysed by ribonucleoside-triphosphate reductase (formate): O3O_02935.
* 5-Methylcytosine => Thymine. 5-Methylcytosine + H2O <=> Thymine + Ammonia (R01411, EC 3.5.4.1). Catalysed by cytosine/creatinine deaminase: O3O_05505.
* Pseudouridine => Pseudouridine 5'-phosphate. ATP + Pseudouridine <=> ADP + Pseudouridine 5'-phosphate (R03315, EC 2.7.1.83). Catalysed by pseudouridine kinase: O3O_17020.
* 2',3'-Cyclic UMP => 3'-UMP. 2',3'-Cyclic UMP + H2O <=> 3'-UMP (R03538, EC 3.1.4.16). Catalysed by 2',3'-cyclic-nucleotide 2'-phosphodiesterase / 3'-nucleotidase: cpdB (O3O_02820).
* 3'-UMP => Uridine. 3'-UMP + H2O <=> Uridine + Orthophosphate (R01877, EC 3.1.3.6). Catalysed by 2',3'-cyclic-nucleotide 2'-phosphodiesterase / 3'-nucleotidase: cpdB; 5'/3'-nucleotidase: surE.
* 2',3'-Cyclic CMP => 3'-CMP. 2',3'-Cyclic CMP + H2O <=> 3'-CMP (R03929, EC 3.1.4.16). Catalysed by 2',3'-cyclic-nucleotide 2'-phosphodiesterase / 3'-nucleotidase: cpdB.
* 3'-CMP => Cytidine. 3'-CMP + H2O <=> Cytidine + Orthophosphate (R02370, EC 3.1.3.6). Catalysed by 2',3'-cyclic-nucleotide 2'-phosphodiesterase / 3'-nucleotidase: cpdB; 5'/3'-nucleotidase: surE.

[Compounds on the reference map, across all species]
UDP; DNA; RNA; CMP; CTP; L-Glutamine; UTP; Urea; beta-Alanine; UMP; Uracil; CDP; 5-Phospho-alpha-D-ribose 1-diphosphate; Carbamoyl phosphate; Thymine; Thymidine; 3-Oxopropanoate; dCMP; Orotate; Uridine; (S)-Dihydroorotate; dTDP; dTMP; dUMP; Cytosine; Malonate; 5,6-Dihydrouracil; N-Carbamoyl-L-aspartate; dCTP; dTTP; dUTP; Cytidine; Deoxyuridine; 2-Deoxy-D-ribose 1-phosphate; dCDP; Barbiturate; Deoxycytidine; 3',5'-Cyclic CMP; 3-Hydroxypropanoate; Orotidine 5'-phosphate; Pseudouridine 5'-phosphate; (R)-3-Amino-2-methylpropanoate; dUDP; 3'-UMP; Carbamate; Pseudouridine; Methylmalonate; 2',3'-Cyclic CMP; 2',3'-Cyclic UMP; 5-Methylcytosine; 3-Ureidopropionate; 5-Hydroxymethyldeoxycytidylate; 5-Methylbarbiturate; 3'-CMP; P1,P4-Bis(5'-uridyl) tetraphosphate; 2'-Deoxy-5-hydroxymethylcytidine-5'-diphosphate; 2'-Deoxy-5-hydroxymethylcytidine-5'-triphosphate; 3-Oxo-3-ureidopropanoate; (Z)-3-Ureidoacrylate peracid; (Z)-3-Peroxyaminoacrylate; Aminoacrylate; Ureidoacrylate; 3-Oxo-3-ureidoisobutyrate; (R)-5,6-Dihydrothymine; (R)-3-Ureidoisobutyrate; 3',5'-Cyclic UMP

[Modules complete in this genome]
* De novo pyrimidine biosynthesis, glutamine (+ PRPP) => UMP (M00051)
* Pyrimidine ribonucleotide biosynthesis, UMP => UDP/UTP,CDP/CTP (M00052)
* Deoxyribonucleotide biosynthesis, ADP/GDP/CDP/UDP => dATP/dGTP/dCTP/dUTP (M00053)
* Pyrimidine deoxyribonucleotide biosynthesis, UDP => dTTP (M00938)
* Pyrimidine degradation, uracil => 3-hydroxypropanoate (M00939)

[Related pathways]
* Pentose phosphate pathway; Arginine biosynthesis; Alanine, aspartate and glutamate metabolism; Valine, leucine and isoleucine degradation; beta-Alanine metabolism
